enterocyte_VMH_v3 (Anna-cell/mimeco): Transport, Peroxisomal
Organism: Homo sapiens
21 reactions and 3 genes.
The model file names no subsystems; reactions are grouped by the subsystem or pathway that their identifiers have in BiGG, VMH, KEGG or MetaCyc, so a group may be only a fragment of its pathway.

reaction | equation | compartment | EC | gene rule | PMID
ASPDxt: D-aspartate transport, peroxisomal | D-aspartate(1-) [peroxisome] ⇌ D-aspartate(1-) [cytosol] | several | - | - | -
C4x: esterification of butyrylcoa to butyrylcarnitine for transport | L-Carnitine + Butanoyl-CoA ⇌ CoA + butyryl carnitine | peroxisome | - | CROT | -
C4tcx: transport of bytyrylcarnitine from peroxisomes | butyryl carnitine [peroxisome] ⇌ butyryl carnitine [cytosol] | several | - | SLC25A20 | -
COAtp: coenzyme A transport, peroxisomal | CoA [cytosol] ⇌ CoA [peroxisome] | several | - | - | -
GLY3Pt: glycerol phopshate exit into cytosol | Glycerol 3-phosphate [peroxisome] → Glycerol 3-phosphate [cytosol] | several | - | - | -
H2O2tp: hydrogen peroxide peroxisomal transport via diffusion | Hydrogen peroxide [cytosol] ⇌ Hydrogen peroxide [peroxisome] | several | - | - | -
H2Otp: H2O transport, peroxisomal | H2O [cytosol] ⇌ H2O [peroxisome] | several | - | - | -
HXANtx: hypoxanthine diffusion in peroxisome | Hypoxanthine [cytosol] → Hypoxanthine [peroxisome] | several | - | - | -
LACLt: lactate transport | (S)-lactate [peroxisome] → (S)-lactate [cytosol] | several | - | - | -
NADHtpu: NADH transporter, peroxisome | NADH [cytosol] → NADH [peroxisome] | several | - | - | -
NADPHtxu: NADPH transporter, peroxisome | NADPH [cytosol] → NADPH [peroxisome] | several | - | - | -
NADPtxu: NADP transporter, peroxisome | NADP+ [peroxisome] → NADP+ [cytosol] | several | - | - | -
NADtpu: NAD transporter, peroxisome | NADH [peroxisome] → NADH [cytosol] | several | - | - | -
NADtx: transport of NAD into peroxisome | NAD+ [cytosol] ⇌ NAD+ [peroxisome] | several | - | - | -
NH4tp: ammonia peroxisomal transport | Ammonium [cytosol] ⇌ Ammonium [peroxisome] | several | - | - | -
O2tp: O2  transport, peroxisomal | O2 [cytosol] ⇌ O2 [peroxisome] | several | - | - | -
STCOATxc: transport of Stearoyl-CoA from cytosol to peroxisomes | H2O [cytosol] + ATP(4-) [cytosol] + Stearoyl-CoA (n-C18:0CoA) [cytosol] ⇌ H+ [cytosol] + ADP [cytosol] + phosphate [cytosol] + Stearoyl-CoA (n-C18:0CoA) [peroxisome] | several | - | - | -
STRDNCCOAtxc: transport of stearidonylcoa into peroxisomes. | H2O [cytosol] + ATP(4-) [cytosol] + stearidonyl coenzyme A [cytosol] → H+ [cytosol] + ADP [cytosol] + phosphate [cytosol] + stearidonyl coenzyme A [peroxisome] | several | - | ABCD1 | -
TMNDNCCOAtx: fatty acid intracellular transport | timnodonyl coenzyme A [cytosol] ⇌ timnodonyl coenzyme A [peroxisome] | several | - | - | -
URATEtx: urate export from peroxisome | Urate [peroxisome] → Urate [cytosol] | several | - | - | -
XANtx: xanthine diffusion in peroxisome | Xanthine [cytosol] → Xanthine [peroxisome] | several | - | - | -